Bile acid metabolism in Anaerostipes hadrus DSM 3319
Subsystem of AGORA2 Anaerostipes hadrus DSM 3319, a genome-scale metabolic model of Anaerostipes hadrus DSM 3319, version 2.01. It holds 5 reactions and 3 genes.

- glycochenodeoxycholate + Water -> chenodeoxycholate + Glycine + proton in the extracellular space. Glycochenodeoxycholate hydrolysis by bile salt hydrolase (EC 3.5.1.24), encoded by 649757.3.1580.peg or 649757.3.245.peg.
- glycocholate + Water -> Cholate + Glycine + proton in the extracellular space. Glycocholate hydrolysis by bile salt hydrolase (EC 3.5.1.24), encoded by 649757.3.1580.peg or 649757.3.245.peg.
- Cholate [extracellular space] + Nicotinamide adenine dinucleotide [cytosol] <-> 12-Dehydrocholate [extracellular space] + proton [cytosol] + Nicotinamide adenine dinucleotide - reduced [cytosol]. 12-alpha hydroxysteroid dehydrogenase, NAD+ dependent, cholate specific, encoded by 649757.3.peg.2189.
- Water + taurochenodeoxycholate -> chenodeoxycholate + proton + Taurine in the extracellular space. Taurochenodeoxycholate hydrolysis by bile salt hydrolase (EC 3.5.1.24, EC 3.5.1.74), encoded by 649757.3.1580.peg or 649757.3.245.peg.
- Water + taurocholate -> Cholate + proton + Taurine in the extracellular space. Taurocholate hydrolysis by bile salt hydrolase (EC 3.5.1.24), encoded by 649757.3.1580.peg or 649757.3.245.peg.

Genes: 649757.3.peg.2189, 649757.3.1580.peg, 649757.3.245.peg